Lactobacillus plantarum subsp. plantarum strain CGMCC 1.557 (Tjmoutinho/Lactobacillus): Alanine, aspartate and glutamate metabolism
Organism: Lactiplantibacillus plantarum subsp. plantarum
14 reactions and 19 genes.
The model file names no subsystems; reactions are grouped by the subsystem or pathway that their identifiers have in BiGG, VMH, KEGG or MetaCyc, so a group may be only a fragment of its pathway.

- H2O + NADP + 4-Oxobutanoate → NADPH + Succinate + 2 H+ in the cytosol. Succinate-semialdehyde:NADP+ oxidoreductase (EC 1.2.1.16, 1.2.1.79), encoded by 337330_._9_._peg_._2218.
- H2O + N-Acetyl-L-aspartate ⇌ Acetate + L-Aspartate in the cytosol. N-Acetyl-L-aspartate amidohydrolase (EC 3.5.1.15), encoded by 337330_._9_._peg_._1788.
- H2O + ATP + L-Aspartate + L-Glutamine → PPi + AMP + L-Glutamate + 2 H+ + L-Asparagine in the cytosol. L-aspartate:L-glutamine amido-ligase (AMP-forming) (EC 6.3.5.4), encoded by 337330_._9_._peg_._341.
- ATP + NH3 + L-Glutamate → ADP + Phosphate + L-Glutamine + H+ in the cytosol. L-Glutamate:ammonia ligase (ADP-forming) (EC 6.3.1.2), encoded by 337330_._9_._peg_._818.
- H2O + NADP + L-Glutamate ⇌ NADPH + NH3 + 2-Oxoglutarate + H+ in the cytosol. L-Glutamate:NADP+ oxidoreductase (deaminating) (EC 1.4.1.3, 1.4.1.4), encoded by 337330_._9_._peg_._504.
- 2-Oxoglutarate + L-Aspartate ⇌ L-Glutamate + Oxaloacetate in the cytosol. L-Aspartate:2-oxoglutarate aminotransferase (EC 2.6.1.1), encoded by 337330_._9_._peg_._1845 or 337330_._9_._peg_._1846 or 337330_._9_._peg_._247 or 337330_._9_._peg_._595 or 337330_._9_._peg_._688 or 337330_._9_._peg_._690 or 337330_._9_._peg_._961.
- L-Glutamate + H+ → CO2 + GABA in the cytosol. L-glutamate 1-carboxy-lyase (4-aminobutanoate-forming) (EC 4.1.1.15), encoded by 337330_._9_._peg_._2461.
- H2O + L-Asparagine → NH3 + L-Aspartate in the cytosol. L-Asparagine amidohydrolase (EC 3.5.1.1, 3.5.1.38), encoded by 337330_._9_._peg_._1891.
- ATP + NH3 + L-Aspartate → PPi + AMP + 2 H+ + L-Asparagine in the cytosol. L-Aspartate:ammonia ligase (AMP-forming) (EC 6.3.1.1, 6.3.5.4), encoded by 337330_._9_._peg_._321.
- ATP + L-Aspartate + Citrulline ⇌ PPi + AMP + 2 H+ + L-Argininosuccinate in the cytosol. L-Citrulline:L-aspartate ligase (AMP-forming) (EC 6.3.4.5), encoded by 337330_._9_._peg_._159.
- L-Argininosuccinate ⇌ L-Arginine + Fumarate in the cytosol. 2-(Nomega-L-arginino)succinate arginine-lyase (fumarate-forming) (EC 4.3.2.1), encoded by 337330_._9_._peg_._160.
- L-Aspartate ⇌ NH3 + Fumarate in the cytosol. L-Aspartate ammonia-lyase (EC 3.5.1.38, 4.3.1.1), encoded by 337330_._9_._peg_._1974.
- H2O + NAD + 4-Oxobutanoate → NADH + Succinate + 2 H+ in the cytosol. Succinate-semialdehyde:NAD+ oxidoreductase (EC 1.2.1.16, 1.2.1.24), encoded by 337330_._9_._peg_._2218.
- H2O + 2 ATP + CO2 + NH3 ⇌ 2 ADP + Phosphate + 3 H+ + Carbamoylphosphate in the cytosol. Carbon-dioxide:ammonia ligase (ADP-forming,carbamate-phosphorylating) (EC 6.3.4.16, 6.3.4.16-), encoded by 337330_._9_._peg_._3040.

Genes: 337330_._9_._peg_._2218, 337330_._9_._peg_._341, 337330_._9_._peg_._160, 337330_._9_._peg_._1788, 337330_._9_._peg_._321, 337330_._9_._peg_._818, 337330_._9_._peg_._3040, 337330_._9_._peg_._504, 337330_._9_._peg_._1845, 337330_._9_._peg_._1846, 337330_._9_._peg_._247, 337330_._9_._peg_._595, 337330_._9_._peg_._688, 337330_._9_._peg_._690, 337330_._9_._peg_._961, 337330_._9_._peg_._2461, 337330_._9_._peg_._159, 337330_._9_._peg_._1891, 337330_._9_._peg_._1974